One subsystem of 77095.0 (lanl/friendlyNets), a genome-scale metabolic model of Segatella bryantii: 14 reactions and 17 genes.
The model file names no subsystems; reactions are grouped by the subsystem or pathway that their identifiers have in BiGG, VMH, KEGG or MetaCyc, so a group may be only a fragment of its pathway.

reaction | equation | compartment | EC | gene rule | PMID
acetyl-CoA:L-serine O-acetyltransferase | Acetyl-CoA + L-Serine → CoA + O-Acetyl-L-serine | cytosol | 2.3.1.30 | UKK74846.1 or UKK76474.1 or UKK76561.1 | -
O3-acetyl-L-serine:hydrogen-sulfide 2-amino-2-carboxyethyltransferase | H2S + O-Acetyl-L-serine → Acetate + L-Cysteine | cytosol | 2.5.1.47, 2.5.1.65 | UKK74832.1 or UKK75843.1 | -
L-Cysteine:2-oxoglutarate aminotransferase | 2-Oxoglutarate + L-Cysteine ⇌ Mercaptopyruvate + L-Glutamate | cytosol | 2.6.1.1, 2.6.1.3 | UKK76034.1 or UKK77171.1 | -
O-Succinyl-L-homoserine succinate-lyase (adding cysteine) | L-Cysteine + O-Succinyl-L-homoserine ⇌ (2R)-2-azaniumyl-4-{[(2R)-2-azaniumyl-2-carboxylatoethyl]sulfanyl}butanoate + Succinate + H+ | cytosol | 2.5.1.48, 4.2.99.9 | UKK77195.1 or UKK75842.1 | -
Methylthioadenosine methylthioribohydrolase | 5-Methylthioadenosine + H2O ⇌ Adenine + 5-Methylthio-D-ribose | cytosol | 3.2.2.16, 3.2.2.9 | UKK75984.1 and UKK75984.1 | -
S-Adenosyl-L-homocysteine homocysteinylribohydrolase | H2O + S-Adenosyl-homocysteine ⇌ Adenine + S-Ribosylhomocysteine | cytosol | 3.2.2.9 | UKK75984.1 | -
O-acetyl-L-homoserine:hydrogen sulfide S-(3-amino-3-carboxypropyl)transferase | H2S + O-Acetyl-L-homoserine → Acetate + Homocysteine | cytosol | 2.5.1.49, 4.2.99.10 | UKK77195.1 or UKK75842.1 | -
5-Methyltetrahydropteroyltri-L-glutamate:L-homocysteine S-methyltransferase | Homocysteine + 5-Methyltetrahydropteroyltri-L-glutamate ⇌ L-Methionine + Tetrahydropteroyltri-L-glutamate | cytosol | 2.1.1.14 | UKK75337.1 | -
ATP:L-methionine S-adenosyltransferase | H2O + ATP + L-Methionine → Phosphate + PPi + S-Adenosyl-L-methionine + H+ | cytosol | 2.5.1.6 | UKK76349.1 | -
L-methionine:oxidized-thioredoxin S-oxidoreductase | H2O + L-Methionine + trdox ⇌ L-Methionine S-oxide + trdrd | cytosol | 1.8.4.13, 1.8.4.14 | UKK75775.1 or UKK75581.1 | -
O-acetyl-L-homoserine acetate-lyase (L-homocysteine forming) | O-Acetyl-L-homoserine + H2S2O3 + trdrd → Acetate + H+ + Sulfite + Homocysteine + trdox | cytosol | - | UKK77195.1 or UKK75842.1 | -
5-Methyltetrahydrofolate:L-homocysteine S-methyltransferase | Homocysteine + 5-Methyltetrahydrofolate ⇌ L-Methionine + Tetrahydrofolate | cytosol | 2.1.1.13 | UKK75697.1 or UKK77056.1 | -
Succinyl-CoA:L-homoserine O-succinyltransferase | Succinyl-CoA + L-Homoserine → CoA + O-Succinyl-L-homoserine | cytosol | 2.3.1.46 | UKK75558.1 | -
O4-succinyl-L-homoserine:hydrogen sulfide S-(3-amino-3-carboxypropyl)transferase | O-Succinyl-L-homoserine + H2S → Succinate + Homocysteine | cytosol | 2.5.1.-, 2.5.1.48 | UKK77195.1 or UKK75842.1 | -

Genes: UKK74846.1, UKK76474.1, UKK76561.1, UKK75984.1, UKK74832.1, UKK75843.1, UKK77195.1, UKK75842.1, UKK75337.1, UKK76349.1, UKK76034.1, UKK77171.1, UKK75775.1, UKK75581.1, UKK75697.1, UKK77056.1, UKK75558.1

Subsystem: Cysteine and methionine metabolism